AGORA 1.03 Campylobacter hyointestinalis subsp. hyointestinalis LMG 9260: Terpenoid backbone biosynthesis
Organism: Campylobacter hyointestinalis subsp. hyointestinalis LMG 9260
14 reactions and 8 genes.

- Glyceraldehyde 3-phosphate + H+ + pyruvate → CO2 + 1-deoxy-D-xylulose 5-phosphate in the cytosol. 1-deoxy-D-xylulose 5-phosphate synthase (EC 2.2.1.7), encoded by g.240203.CDS.998.
- 1-deoxy-D-xylulose 5-phosphate + H+ + NADPH ⇌ 2-C-methyl-D-erythritol 4-phosphate + NADP+ in the cytosol. 1-deoxy-D-xylulose reductoisomerase, reversible, encoded by g.240203.CDS.464.
- 2-C-methyl-D-erythritol 4-phosphate + CTP + H+ → 4-(cytidine 5-diphospho)-2-C-methyl-D-erythritol + Diphosphate in the cytosol. 2-C-methyl-D-erythritol 4-phosphate cytidylyltransferase (EC 2.7.7.60), encoded by g.240203.CDS.1652.
- 4-(cytidine 5-diphospho)-2-C-methyl-D-erythritol + ATP → 2-phospho-4-(cytidine 5-diphospho)-2-C-methyl-D-erythritol + ADP + H+ in the cytosol. 4-(cytidine 5-diphospho)-2-C-methyl-D-erythritol kinase (EC 2.7.1.148), encoded by g.240203.CDS.327.
- 2-phospho-4-(cytidine 5-diphospho)-2-C-methyl-D-erythritol → 2-C-methyl-D-erythritol 2,4-cyclodiphosphate + CMP in the cytosol. 2-C-methyl-D-erythritol 2,4-cyclodiphosphate synthase (EC 4.6.1.12), encoded by g.240203.CDS.1652.
- 2-C-methyl-D-erythritol 2,4-cyclodiphosphate + NADH → 1-hydroxy-2-methyl-2-(E)-butenyl 4-diphosphate + H2O + NAD+ in the cytosol. 2C-methyl-D-erythritol 2,4 cyclodiphosphate dehydratase, encoded by g.240203.CDS.899.
- 1-hydroxy-2-methyl-2-(E)-butenyl 4-diphosphate + H+ + NADH → Dimethylallyl diphosphate + H2O + NAD+ in the cytosol. 1-hydroxy-2-methyl-2-(E)-butenyl 4-diphosphate reductase (dmpp) (EC 1.17.1.2), encoded by g.240203.CDS.1586.
- 1-hydroxy-2-methyl-2-(E)-butenyl 4-diphosphate + H+ + NADPH ⇌ Dimethylallyl diphosphate + H2O + NADP+ in the cytosol. 4-hydroxy-3-methylbut-2-enyl diphosphate reductase (NADP), reversible, encoded by g.240203.CDS.1586.
- 1-hydroxy-2-methyl-2-(E)-butenyl 4-diphosphate + H+ + NADH → H2O + Isopentenyl diphosphate + NAD+ in the cytosol. 1-hydroxy-2-methyl-2-(E)-butenyl 4-diphosphate reductase (ipdp) (EC 1.17.1.2), encoded by g.240203.CDS.1586.
- 2-trans,6-trans,10-trans-geranylgeranyl diphosphate(3-) + Isopentenyl diphosphate → all-trans-Pentaprenyl diphosphate + Diphosphate in the cytosol. geranylgeranyltranstransferase (EC 2.5.1.81), encoded by g.240203.CDS.1216 or g.240203.CDS.702.
- Isopentenyl diphosphate + all-trans-Pentaprenyl diphosphate → all-trans-Hexaprenyl diphosphate + Diphosphate in the cytosol. trans-pentaprenyltranstransferase (EC 2.5.1.-), encoded by g.240203.CDS.1216 or g.240203.CDS.702.
- all-trans-Hexaprenyl diphosphate + Isopentenyl diphosphate → all-trans-Heptaprenyl diphosphate + Diphosphate in the cytosol. trans-hexaprenyltranstransferase (EC 2.5.1.-), encoded by g.240203.CDS.702 or g.240203.CDS.1216.
- all-trans-Heptaprenyl diphosphate + Isopentenyl diphosphate → all-trans-Octaprenyl diphosphate + Diphosphate in the cytosol. all-trans-Heptaprenyltransferase, encoded by g.240203.CDS.702 or g.240203.CDS.1216.
- 1-hydroxy-2-methyl-2-(E)-butenyl 4-diphosphate + H+ + NADPH → H2O + Isopentenyl diphosphate + NADP+ in the cytosol. isopentenyl-diphosphateNAD(P)+ oxidoreductase, encoded by g.240203.CDS.1586.